model_PKT (anicetdji/metabolic-modelling): genome-scale metabolic model of Escherichia coli str. K-12 substr. MG1655
File model_PKT.xml in the GitHub repository anicetdji/metabolic-modelling.

The model has 2590 reactions, 1806 metabolites and 1372 genes. Metabolites by compartment: cytoplasm 1040, periplasm 442, extracellular 324.
The model file names no subsystems; reactions are grouped by the subsystem or pathway that their identifiers have in BiGG, VMH, KEGG or MetaCyc, so a group may be only a fragment of its pathway.

Subsystems (reactions, genes):
- Transport, Inner Membrane: 321, 247
- Transport, Outer Membrane Porin: 268, 7
- Glycerophospholipid metabolism: 248, 26
- Cofactor and Prosthetic Group Biosynthesis: 218, 178
- Alternate Carbon Metabolism: 194, 178
- Exchange and demand reactions: 172, 0
- Exchange/demand reaction: 159, 1
- Nucleotide Salvage Pathway: 139, 77
- Cell Envelope Biosynthesis: 134, 53
- Inorganic Ion Transport and Metabolism: 112, 82
- Lipopolysaccharide Biosynthesis / Recycling: 71, 56
- Oxidative Phosphorylation: 48, 94
- Transport, Outer Membrane: 45, 24
- Membrane Lipid Metabolism: 41, 15
- Arginine and proline metabolism: 40, 41
- Murein Recycling: 38, 29
- Purine and Pyrimidine Biosynthesis: 25, 22
- Tyrosine, Tryptophan, and Phenylalanine Metabolism: 23, 24
- tRNA charging: 22, 24
- Glycolysis / Gluconeogenesis: 22, 33
- Threonine and Lysine Metabolism: 17, 18
- Reactions with no subsystem: 16, 21
- Valine, leucine, and isoleucine metabolism: 16, 15
- Nitrogen metabolism: 15, 19
- Methionine Metabolism: 15, 15
- Murein Biosynthesis: 15, 10
- Citric Acid Cycle: 14, 22
- Glycine and Serine Metabolism: 14, 15
- Cysteine Metabolism: 12, 23
- Pentose phosphate pathway: 12, 15
- Pyruvate metabolism: 10, 39
- Histidine metabolism: 10, 9
- Methylglyoxal Metabolism: 9, 8
- Transport: 9, 10
- Alanine and Aspartate Metabolism: 9, 12
- Folate Metabolism: 9, 10
- Anaplerotic Reactions: 8, 10
- Transport, periplasmatic: 7, 2
- Glutamate metabolism: 6, 11
- Glyoxylate Metabolism: 4, 4
- Alternate Carbon: 2, 1
- Biomass and maintenance functions: 2, 2
- ROS Detoxification: 2, 4
- Respiration: 2, 1
- Glycine, serine, alanine, and threonine metabolism: 2, 2
- Benzoate degradation: 1, 1
- Glycine, serine and threonine metabolism: 1, 1
- Alternate Carbon and Nitrogen source, Amines and Polyamines Metabolism: 1, 1
- Other Amino Acid Metabolism: 1, 1
- Sulfite metabolism: 1, 1
- Iron uptake and metabolism: 1, 3
- Glutathione metabolism: 1, 1
- Butanoate metabolism: 1, 2
- Ubiquinone and other terpenoid-quinone biosynthesis: 1, 1
- Selenoamino acid metabolism: 1, 1
- Sulfur metabolism: 1, 2
- Cofactor and Prosthetic Group Metabolism: 1, 4
- Nucleotides and nucleic acids: 1, 0

Biomass reaction E. coli biomass objective function (iJO1366) - WT - with 53.95 GAM estimate: 0.000223 10-Formyltetrahydrofolate [cytoplasm] + 0.000223 2-Demethylmenaquinol 8 [cytoplasm] + 2.5e-05 [2Fe-2S] iron-sulfur cluster [cytoplasm] + 0.000248 [4Fe-4S] iron-sulfur cluster [cytoplasm] + 0.000223 5-Methyltetrahydrofolate [cytoplasm] + 0.000279 Acetyl-CoA [cytoplasm] + 0.000223 Adenosylcobalamin [cytoplasm] + 0.499149 L-Alanine [cytoplasm] + 0.000223 S-Adenosyl-L-methionine [cytoplasm] + 0.28742 L-Arginine [cytoplasm] + 0.234232 L-Asparagine [cytoplasm] + 0.234232 L-Aspartate [cytoplasm] + 54.12 ATP [cytoplasm] + 0.000116 bis-molybdopterin guanine dinucleotide [cytoplasm] + 2e-06 Biotin [cytoplasm] + 0.004952 Calcium [cytoplasm] + 0.000223 chorismate [cytoplasm] + 0.004952 Chloride [cytoplasm] + 0.002944 cardiolipin (tetrahexadecanoyl, n-C16:0) [periplasm] + 0.00229 cardiolipin (tetrahexadec-9-enoyl, n-C16:1) [periplasm] + 0.00118 cardiolipin (tetraoctadec-11-enoyl, n-C18:1) [periplasm] + 0.000168 Coenzyme A [cytoplasm] + 2.4e-05 Co2+ [cytoplasm] + 0.008151 core oligosaccharide lipid A [extracellular] + 0.129799 CTP [cytoplasm] + 0.000674 Cu2+ [cytoplasm] + 0.088988 L-Cysteine [cytoplasm] + 0.024805 dATP [cytoplasm] + 0.025612 dCTP [cytoplasm] + 0.025612 dGTP [cytoplasm] + 0.024805 dTTP [cytoplasm] + 0.000223 Enterochelin [cytoplasm] + 0.000223 Flavin adenine dinucleotide oxidized [cytoplasm] + 0.006388 Fe2+ [cytoplasm] + 0.007428 Fe3+ [cytoplasm] + 0.255712 L-Glutamine [cytoplasm] + 0.255712 L-Glutamate [cytoplasm] + 0.595297 Glycine [cytoplasm] + 0.154187 Glycogen [cytoplasm] + 0.000223 Reduced glutathione [cytoplasm] + 0.209121 GTP [cytoplasm] + 48.7529 H2O [cytoplasm] + 0.000223 Heme O [cytoplasm] + 0.092056 L-Histidine [cytoplasm] + 0.282306 L-Isoleucine [cytoplasm] + 0.18569 potassium [cytoplasm] + 0.437778 L-Leucine [cytoplasm] + 3e-06 lipoate (protein bound) [cytoplasm] + 0.333448 L-Lysine [cytoplasm] + 3.1e-05 Malonyl-CoA [cytoplasm] + 0.149336 L-Methionine [cytoplasm] + 0.008253 magnesium [cytoplasm] + 0.000223 5,10-Methylenetetrahydrofolate [cytoplasm] + 0.000658 Mn2+ [cytoplasm] + 7e-06 Molybdate [cytoplasm] + 7e-06 molybdopterin cytosine dinucleotide [cytoplasm] + 7e-06 molybdopterin guanine dinucleotide [cytoplasm] + 0.000223 Menaquinol 8 [cytoplasm] + 0.001345 two linked disacharide tripeptide murein units (uncrosslinked, middle of chain) [periplasm] + 0.000605 two disacharide linked murein units, tripeptide crosslinked tetrapeptide (A2pm->D-ala) (middle of chain) [periplasm] + 0.005381 two linked disacharide tetrapeptide murein units (uncrosslinked, middle of chain) [periplasm] + 0.005448 two disacharide linked murein units, tetrapeptide corsslinked tetrapeptide (A2pm->D-ala) (middle of chain) [periplasm] + 0.000673 three disacharide linked murein units (tetrapeptide crosslinked tetrapeptide (A2pm->D-ala) & tetrapeptide corsslinked tetrapeptide (A2pm->D-ala)) (middle of chain) [periplasm] + 0.001787 Nicotinamide adenine dinucleotide [cytoplasm] + 4.5e-05 Nicotinamide adenine dinucleotide - reduced [cytoplasm] + 0.000112 Nicotinamide adenine dinucleotide phosphate [cytoplasm] + 0.000335 Nicotinamide adenine dinucleotide phosphate - reduced [cytoplasm] + 0.012379 Ammonium [cytoplasm] + 0.000307 nickel [cytoplasm] + 0.012366 phosphatidylethanolamine (dihexadecanoyl, n-C16:0) [cytoplasm] + 0.031798 phosphatidylethanolamine (dihexadecanoyl, n-C16:0) [periplasm] + 0.009618 phosphatidylethanolamine (dihexadec-9enoyl, n-C16:1) [cytoplasm] + 0.024732 phosphatidylethanolamine (dihexadec-9enoyl, n-C16:1) [periplasm] + 0.004957 phosphatidylethanolamine (dioctadec-11-enoyl, n-C18:1) [cytoplasm] + 0.012747 phosphatidylethanolamine (dioctadec-11-enoyl, n-C18:1) [periplasm] + 0.005707 Phosphatidylglycerol (dihexadecanoyl, n-C16:0) [cytoplasm] + 0.004892 Phosphatidylglycerol (dihexadecanoyl, n-C16:0) [periplasm] + 0.004439 Phosphatidylglycerol (dihexadec-9-enoyl, n-C16:1) [cytoplasm] + 0.003805 Phosphatidylglycerol (dihexadec-9-enoyl, n-C16:1) [periplasm] + 0.002288 Phosphatidylglycerol (dioctadec-11-enoyl, n-C18:1) [cytoplasm] + 0.001961 Phosphatidylglycerol (dioctadec-11-enoyl, n-C18:1) [periplasm] + 0.180021 L-Phenylalanine [cytoplasm] + 0.000223 Protoheme [cytoplasm] + 0.214798 L-Proline [cytoplasm] + 0.03327 Putrescine [cytoplasm] + 0.000223 Pyridoxal 5'-phosphate [cytoplasm] + 0.000223 Ubiquinol-8 [cytoplasm] + 0.000223 Riboflavin [cytoplasm] + 0.209684 L-Serine [cytoplasm] + 0.000223 Siroheme [cytoplasm] + 0.004126 Sulfate [cytoplasm] + 0.006744 Spermidine [cytoplasm] + 9.8e-05 Succinyl-CoA [cytoplasm] + 0.000223 5,6,7,8-Tetrahydrofolate [cytoplasm] + 0.000223 Thiamine diphosphate [cytoplasm] + 0.246506 L-Threonine [cytoplasm] + 0.055234 L-Tryptophan [cytoplasm] + 0.133993 L-Tyrosine [cytoplasm] + 5.5e-05 Undecaprenyl diphosphate [cytoplasm] + 0.140101 UTP [cytoplasm] + 0.411184 L-Valine [cytoplasm] + 0.000324 Zinc [cytoplasm] => 53.95 ADP [cytoplasm] + 53.95 H+ [cytoplasm] + 53.9459 Phosphate [cytoplasm] + 0.749831 Diphosphate [cytoplasm]

Biomass reaction E. coli biomass objective function (iJO1366) - core - with 53.95 GAM estimate: 0.000223 10-Formyltetrahydrofolate [cytoplasm] + 2.6e-05 [2Fe-2S] iron-sulfur cluster [cytoplasm] + 0.000223 2-Octaprenyl-6-hydroxyphenol [cytoplasm] + 0.00026 [4Fe-4S] iron-sulfur cluster [cytoplasm] + 0.513689 L-Alanine [cytoplasm] + 0.000223 S-Adenosyl-L-methionine [cytoplasm] + 0.295792 L-Arginine [cytoplasm] + 0.241055 L-Asparagine [cytoplasm] + 0.241055 L-Aspartate [cytoplasm] + 54.1248 ATP [cytoplasm] + 0.000122 bis-molybdopterin guanine dinucleotide [cytoplasm] + 2e-06 Biotin [cytoplasm] + 0.005205 Calcium [cytoplasm] + 0.005205 Chloride [cytoplasm] + 0.000576 Coenzyme A [cytoplasm] + 2.5e-05 Co2+ [cytoplasm] + 0.133508 CTP [cytoplasm] + 0.000709 Cu2+ [cytoplasm] + 0.09158 L-Cysteine [cytoplasm] + 0.026166 dATP [cytoplasm] + 0.027017 dCTP [cytoplasm] + 0.027017 dGTP [cytoplasm] + 0.026166 dTTP [cytoplasm] + 0.000223 Flavin adenine dinucleotide oxidized [cytoplasm] + 0.006715 Fe2+ [cytoplasm] + 0.007808 Fe3+ [cytoplasm] + 0.26316 L-Glutamine [cytoplasm] + 0.26316 L-Glutamate [cytoplasm] + 0.612638 Glycine [cytoplasm] + 0.215096 GTP [cytoplasm] + 48.6015 H2O [cytoplasm] + 0.094738 L-Histidine [cytoplasm] + 0.290529 L-Isoleucine [cytoplasm] + 0.195193 potassium [cytoplasm] + 0.019456 KDO(2)-lipid IV(A) [extracellular] + 0.450531 L-Leucine [cytoplasm] + 0.343161 L-Lysine [cytoplasm] + 0.153686 L-Methionine [cytoplasm] + 0.008675 magnesium [cytoplasm] + 0.000223 5,10-Methylenetetrahydrofolate [cytoplasm] + 0.000691 Mn2+ [cytoplasm] + 7e-06 Molybdate [cytoplasm] + 0.013894 two disacharide linked murein units, pentapeptide crosslinked tetrapeptide (A2pm->D-ala) (middle of chain) [periplasm] + 0.001831 Nicotinamide adenine dinucleotide [cytoplasm] + 0.000447 Nicotinamide adenine dinucleotide phosphate [cytoplasm] + 0.013013 Ammonium [cytoplasm] + 0.000323 nickel [cytoplasm] + 0.017868 phosphatidylethanolamine (dihexadecanoyl, n-C16:0) [cytoplasm] + 0.045946 phosphatidylethanolamine (dihexadecanoyl, n-C16:0) [periplasm] + 0.054154 phosphatidylethanolamine (dihexadec-9enoyl, n-C16:1) [cytoplasm] + 0.02106 phosphatidylethanolamine (dihexadec-9enoyl, n-C16:1) [periplasm] + 0.185265 L-Phenylalanine [cytoplasm] + 0.000223 Protoheme [cytoplasm] + 0.221055 L-Proline [cytoplasm] + 0.000223 Pyridoxal 5'-phosphate [cytoplasm] + 0.000223 Riboflavin [cytoplasm] + 0.215792 L-Serine [cytoplasm] + 0.000223 Siroheme [cytoplasm] + 0.004338 Sulfate [cytoplasm] + 0.000223 5,6,7,8-Tetrahydrofolate [cytoplasm] + 0.000223 Thiamine diphosphate [cytoplasm] + 0.253687 L-Threonine [cytoplasm] + 0.056843 L-Tryptophan [cytoplasm] + 0.137896 L-Tyrosine [cytoplasm] + 5.5e-05 Undecaprenyl diphosphate [cytoplasm] + 0.144104 UTP [cytoplasm] + 0.423162 L-Valine [cytoplasm] + 0.000341 Zinc [cytoplasm] => 53.95 ADP [cytoplasm] + 53.95 H+ [cytoplasm] + 53.9457 Phosphate [cytoplasm] + 0.773903 Diphosphate [cytoplasm]